One subsystem of AGORA2 Bacteroides eggerthii 1 2 48FAA, a genome-scale metabolic model of Bacteroides eggerthii 1 2 48FAA, version 2.01: 3 reactions.

1. Glycochenodeoxycholate hydrolysis by bile salt hydrolase (EC 3.5.1.24), periplasmatic
   glycochenodeoxycholate + H2O => chenodeoxycholate + Glycine + H+  (periplasm)

2. Taurochenodeoxycholate hydrolysis by bile salt hydrolase (EC 3.5.1.24, EC 3.5.1.74), periplasmatic
   H2O + taurochenodeoxycholate => chenodeoxycholate + H+ + Taurine  (periplasm)

3. Taurocholate hydrolysis by bile salt hydrolase (EC 3.5.1.24), periplasmatic
   H2O + taurocholate => Cholate + H+ + Taurine  (periplasm)

Subsystem: Bile acid metabolism